One subsystem of K. phaffi model iMT1026 Near - zero (bcoltman/Kphaffii_NearZero), a genome-scale metabolic model of Komagataella phaffii GS115: 68 reactions and 13 genes.

reaction | equation | compartment | EC | gene rule | PMID
Octadecenoyl-CoA desaturase (n-C18:1CoA -> n-C18:2CoA) | H+ + Oxygen + NADPH + Octadecenoyl-CoA → 2 H2O + NADP + Octadecynoyl-CoA | cytosol | 1.14.19.1 | PAS_chr2-1_0072 | -
Octadecadienoyl-CoA desaturase (n-C18:2CoA -> n-C18:3CoA) | H+ + Oxygen + NADPH + Octadecynoyl-CoA → 2 H2O + NADP + (9Z,12Z,15Z)-Octadecatrienoyl-CoA | cytosol | - | PAS_chr2-1_0072 | -
Fatty acid oxidation | 8 Oxygen + 8 H2O + 8 CoA + 8 NAD+ + Octadecynoyl-CoA + 2 NADPH → 8 H2O2 + 9 Acetyl-CoA + 6 H+ + 8 NADH + 2 NADP | peroxisome | - | PAS_chr1-4_0538 or PAS_chr1-4_0663 or PAS_chr3_0975 or PAS_chr2-2_0267 or PAS_chr2-1_0776 | -
carnitine O-acetyltransferase, reverse direction, peroxisomal | Acetyl-CoA + Carnitine ⇌ CoA + O-Acetylcarnitine | peroxisome | 2.3.1.7 | PAS_chr3_0069 | -
Fatty acid oxidation | 7 Oxygen + 8 H2O + 8 CoA + 8 NAD+ + Octadecynoyl-CoA + NADPH → 7 H2O2 + 9 Acetyl-CoA + 7 H+ + 8 NADH + NADP | peroxisome | - | PAS_chr1-4_0538 or PAS_chr1-4_0663 or PAS_chr3_0975 or PAS_chr2-2_0267 or PAS_chr2-1_0776 | -
Fatty acid oxidation | 6 Oxygen + 8 H2O + 8 CoA + 8 NAD+ + Octadecynoyl-CoA → 6 H2O2 + 9 Acetyl-CoA + 8 H+ + 8 NADH | peroxisome | - | PAS_chr1-4_0538 or PAS_chr1-4_0663 or PAS_chr2-2_0267 or PAS_chr2-1_0776 | -
fatty acid oxidation | 6 Oxygen + 6 H2O + 6 CoA + 6 NAD+ + NADPH + Tetradecenoyl-CoA → 6 H2O2 + 7 Acetyl-CoA + 5 H+ + 6 NADH + NADP | peroxisome | - | PAS_chr1-4_0538 or PAS_chr1-4_0663 or PAS_chr3_0975 or PAS_chr2-2_0267 or PAS_chr2-1_0776 | -
Fatty acid oxidation | 5 Oxygen + 6 H2O + 6 CoA + 6 NAD+ + Tetradecenoyl-CoA → 5 H2O2 + 7 Acetyl-CoA + 6 H+ + 6 NADH | peroxisome | - | PAS_chr1-4_0538 or PAS_chr1-4_0663 or PAS_chr2-2_0267 or PAS_chr2-1_0776 | -
Fatty acid oxidation | 7 Oxygen + 7 H2O + 7 CoA + 7 NAD+ + NADPH + Hexadecenoyl-CoA → 7 H2O2 + 8 Acetyl-CoA + 6 H+ + 7 NADH + NADP | peroxisome | - | PAS_chr1-4_0538 or PAS_chr1-4_0663 or PAS_chr3_0975 or PAS_chr2-2_0267 or PAS_chr2-1_0776 | -
Fatty acid oxidation | 6 Oxygen + 7 H2O + 7 CoA + 7 NAD+ + Hexadecenoyl-CoA → 6 H2O2 + 8 Acetyl-CoA + 7 H+ + 7 NADH | peroxisome | - | PAS_chr1-4_0538 or PAS_chr1-4_0663 or PAS_chr2-2_0267 or PAS_chr2-1_0776 | -
Fatty acid oxidation | 8 Oxygen + 8 H2O + 8 CoA + 8 NAD+ + NADPH + Octadecenoyl-CoA → 8 H2O2 + 9 Acetyl-CoA + 7 H+ + 8 NADH + NADP | peroxisome | - | PAS_chr1-4_0538 or PAS_chr1-4_0663 or PAS_chr3_0975 or PAS_chr2-2_0267 or PAS_chr2-1_0776 | -
Fatty acid oxidation | 7 Oxygen + 8 H2O + 8 CoA + 8 NAD+ + Octadecenoyl-CoA → 7 H2O2 + 9 Acetyl-CoA + 8 H+ + 8 NADH | peroxisome | - | PAS_chr1-4_0538 or PAS_chr1-4_0663 or PAS_chr2-2_0267 or PAS_chr2-1_0776 | -
Palmitaldehyde:NAD+ oxidoreductase | H2O + NAD+ + Hexadecanal → 2 H+ + NADH + Hexadecanoate | cytosol | 1.2.1.48 | PAS_chr1-4_0064 | -
linolenoyl-CoA beta-oxidation | 2 Oxygen + 5 H2O + 5 CoA + 5 NAD+ + (9Z,12Z,15Z)-Octadecatrienoyl-CoA → 2 H2O2 + 5 Acetyl-CoA + 5 H+ + 5 NADH + Octanoyl-CoA | peroxisome | 1.14.19.1 | - | -
peroxisomal acyl-CoA thioesterase | H2O + Octanoyl-CoA → CoA + H+ + octanoate | peroxisome | - | PAS_chr2-1_0545 | -
Octanoyl-CoA:oxygen 2-oxidoreductase | Oxygen + Octanoyl-CoA → H2O2 + trans-Oct-2-enoyl-CoA | peroxisome | 1.3.3.6 | PAS_chr1-4_0538 | -
3-hydroxyacyl-CoA dehydratase (3-hydroxyoctanoyl-CoA) | H2O + trans-Oct-2-enoyl-CoA → (S)-Hydroxyoctanoyl-CoA | peroxisome | 4.2.1.17 | PAS_chr2-1_0776 or PAS_chr4_0338 | -
3-hydroxyacyl-CoA dehydrogenase (3-oxooctanoyl-CoA) | NAD+ + (S)-Hydroxyoctanoyl-CoA → H+ + NADH + 3-Oxooctanoyl-CoA | peroxisome | 1.1.1.35 | PAS_chr4_0368 or PAS_chr4_0988 | -
acetyl-CoA C-acyltransferase (hexanoyl-CoA) (r) | CoA + 3-Oxooctanoyl-CoA → Acetyl-CoA + Hexanoyl-CoA | peroxisome | 2.3.1.16 | PAS_chr2-1_0776 or PAS_chr1-3_0016 | -
Hexanoyl-CoA:(acceptor) 2,3-oxidoreductase | Oxygen + Hexanoyl-CoA → H2O2 + trans-Hex-2-enoyl-CoA | peroxisome | 1.3.3.6 | PAS_chr1-4_0538 | -
3-hydroxyacyl-CoA dehydratase (3-hydroxyhexanoyl-CoA) | H2O + trans-Hex-2-enoyl-CoA → (S)-Hydroxyhexanoyl-CoA | peroxisome | 4.2.1.17 | PAS_chr2-1_0776 or PAS_chr4_0338 | -
3-hydroxyacyl-CoA dehydrogenase (3-oxohexanoyl-CoA) | NAD+ + (S)-Hydroxyhexanoyl-CoA → H+ + NADH + 3-Oxohexanoyl-CoA | peroxisome | 1.1.1.35 | PAS_chr4_0368 or PAS_chr4_0988 | -
acetyl-CoA C-acyltransferase (butanoyl-CoA) (r) | CoA + 3-Oxohexanoyl-CoA → Acetyl-CoA + Butanoyl-CoA | peroxisome | 2.3.1.16 | PAS_chr2-2_0267 | -
Butanoyl-CoA:oxygen 2-oxidoreductase | Oxygen + Butanoyl-CoA → H2O2 + Crotonoyl-CoA | peroxisome | 1.3.3.6 | PAS_chr1-4_0538 | -
3-hydroxyacyl-CoA dehydratase (3-hydroxybutanoyl-CoA) (perioxisome) | H2O + Crotonoyl-CoA → (S)-3-Hydroxybutanoyl-CoA | peroxisome | 4.2.1.17 | PAS_chr2-1_0776 or PAS_chr4_0338 | -
3-hydroxyacyl-CoA dehydrogenase (acetoacetyl-CoA) (peroxisome) | NAD+ + (S)-3-Hydroxybutanoyl-CoA → Acetoacetyl-CoA + H+ + NADH | peroxisome | 1.1.1.35 | PAS_chr4_0368 or PAS_chr4_0988 | -
3-hydroxyacyl-CoA dehydratase (3-hydroxyisobutyryl-CoA) (mitochondria) | H2O + trans-Tetracosa-2-enoyl-CoA → 3-Hydroxytetracosanoyl-CoA | peroxisome | 4.2.1.17 | PAS_chr4_0338 | -
(S)-3-Hydroxydocosanoyl-CoA:NAD+ oxidoreductase | NAD+ + 3-Hydroxytetracosanoyl-CoA → H+ + NADH + 3-oxotetracosanoyl-CoA | peroxisome | 1.1.1.35 | PAS_chr4_0368 or PAS_chr4_0988 | -
Docosanoyl-CoA:acetyl-CoA C-acyltransferase | CoA + 3-oxotetracosanoyl-CoA → Acetyl-CoA + Docosanoyl-CoA | peroxisome | 2.3.1.16 | PAS_chr1-4_0538 | -
Docosanoyl-CoA[x]:oxygen 2-oxidoreductase | Oxygen + Docosanoyl-CoA → H2O2 + trans-Docosa-2-enoyl-CoA | peroxisome | 1.3.3.6 | PAS_chr1-4_0538 | -
(S)-3-Hydroxydocosanoyl-CoA hydro-lyase | H2O + trans-Docosa-2-enoyl-CoA → 3-Hydroxydocosanoyl-CoA | peroxisome | 4.2.1.17 | PAS_chr4_0338 | -
(S)-3-Hydroxydocosanoyl-CoA:NAD+ oxidoreductase | NAD+ + 3-Hydroxydocosanoyl-CoA → H+ + NADH + 3-oxodocosanoyl-CoA | peroxisome | 1.1.1.35 | PAS_chr4_0368 or PAS_chr4_0988 | -
Docosanoyl-CoA:acetyl-CoA C-acyltransferase | CoA + 3-oxodocosanoyl-CoA → Acetyl-CoA + Eicosanoyl-CoA | peroxisome | 2.3.1.16 | PAS_chr1-4_0538 | -
Eicosanoyl-CoA:oxygen 2-oxidoreductase | Oxygen + Eicosanoyl-CoA → H2O2 + trans-Eicosa-2-enoyl-CoA | peroxisome | 1.3.3.6 | PAS_chr1-4_0538 | -
(S)-3-Hydroxyeicosanoyl-CoA hydro-lyase | H2O + trans-Eicosa-2-enoyl-CoA → 3-Hydroxyeicosanoyl-CoA | peroxisome | 4.2.1.17 | PAS_chr4_0338 | -
(S)-3-Hydroxyeicosanoyl-CoA:NAD+ oxidoreductase | NAD+ + 3-Hydroxyeicosanoyl-CoA → H+ + NADH + 3-oxoicosanoyl-CoA | peroxisome | 1.1.1.35 | PAS_chr4_0368 or PAS_chr4_0988 | -
Eicosanoyl-CoA:acetyl-CoA C-acyltransferase | CoA + 3-oxoicosanoyl-CoA → Acetyl-CoA + Stearoyl-CoA | peroxisome | 2.3.1.16 | PAS_chr1-4_0538 | -
peroxisomal acyl-CoA thioesterase | H2O + Stearoyl-CoA → CoA + H+ + octadecanoate | peroxisome | 3.1.2.2 | PAS_chr2-1_0545 | -
acyl-CoA oxidase (octadecanoyl-CoA), peroxisomal | Oxygen + Stearoyl-CoA → H2O2 + trans-Octadec-2-enoyl-CoA | peroxisome | 1.3.3.6 | PAS_chr1-4_0538 | -
3-hydroxyacyl-CoA dehydratase (3-hydroxyoctadecanoyl-CoA), peroxisomal | (S)-3-Hydroxyoctadecanoyl-CoA ⇌ H2O + trans-Octadec-2-enoyl-CoA | peroxisome | 4.2.1.17 | PAS_chr2-1_0776 or PAS_chr4_0338 | -
Octadecanal:NAD+ oxidoreductase | H2O + NAD+ + Octadecanal ⇌ 2 H+ + NADH + octadecanoate | cytosol | 1.2.1.48 | PAS_chr1-4_0064 | -
acyl-CoA oxidase (hexacanoyl-CoA), peroxisomal | Oxygen + Hexacosanoyl-CoA → H2O2 + trans-hexacosa-2-enoyl-CoA | peroxisome | 1.3.3.6 | PAS_chr1-4_0538 | -
3-hydroxyacyl-CoA dehydratase (3-hydroxyhexacosyl-CoA), peroxisomal | (S)-3-Hydroxyhexacosyl-CoA ⇌ H2O + trans-hexacosa-2-enoyl-CoA | peroxisome | 4.2.1.17 | PAS_chr2-1_0776 or PAS_chr4_0338 | -
acetyl-CoA C-acetyltransferase (octanoyl-CoA), peroxisomal | CoA + 3-Oxodecanoyl-CoA → Acetyl-CoA + Octanoyl-CoA | peroxisome | 2.3.1.16 | PAS_chr2-2_0267 or PAS_chr2-1_0776 or PAS_chr1-3_0016 | -
acetyl-CoA C-acyltransferase (decanoyl-CoA), peroxisomal | CoA + 3-Oxododecanoyl-CoA → Acetyl-CoA + Decanoyl-CoA | peroxisome | 2.3.1.16 | PAS_chr2-2_0267 or PAS_chr2-1_0776 or PAS_chr1-3_0016 | -
peroxisomal acyl-CoA thioesterase | H2O + Decanoyl-CoA → CoA + H+ + Decanoate | peroxisome | 3.1.2.2 | PAS_chr2-1_0545 | -
acyl-CoA oxidase (decanoyl-CoA), peroxisomal | Oxygen + Decanoyl-CoA → H2O2 + trans-Dec-2-enoyl-CoA | peroxisome | 1.3.3.6 | PAS_chr1-4_0538 | -
3-hydroxyacyl-CoA dehydratase (3-hydroxydecanoyl-CoA), peroxisomal | (S)-3-Hydroxydecanoyl-CoA ⇌ H2O + trans-Dec-2-enoyl-CoA | peroxisome | 4.2.1.17 | PAS_chr2-1_0776 or PAS_chr4_0338 | -
acetyl-CoA C-acetyltransferase (dodecanoyl), peroxisomal | CoA + 3-Oxotetradecanoyl-CoA → Acetyl-CoA + Dodecanoyl-CoA | peroxisome | 2.3.1.16 | PAS_chr2-2_0267 or PAS_chr2-1_0776 or PAS_chr1-3_0016 | -
peroxisomal acyl-CoA thioesterase | H2O + Dodecanoyl-CoA → CoA + H+ + Dodecanoate | peroxisome | 3.1.2.2 | PAS_chr2-1_0545 | -
acyl-CoA oxidase (dodecanoyl-CoA), peroxisomal | Oxygen + Dodecanoyl-CoA → H2O2 + trans-Dodec-2-enoyl-CoA | peroxisome | 1.3.3.6 | PAS_chr1-4_0538 | -
3-hydroxyacyl-CoA dehydratase (3-hydroxydodecanoyl-CoA), peroxisomal | (S)-3-Hydroxydodecanoyl-CoA ⇌ H2O + trans-Dodec-2-enoyl-CoA | peroxisome | 4.2.1.17 | PAS_chr2-1_0776 or PAS_chr4_0338 | -
acetyl-CoA acyltransferase (tetradecanoyl-CoA), peroxisomal | CoA + 3-Oxohexadecanoyl-CoA → Acetyl-CoA + Tetradecanoyl-CoA | peroxisome | 2.3.1.16 | PAS_chr2-2_0267 or PAS_chr2-1_0776 or PAS_chr1-3_0016 | -
peroxisomal acyl-CoA thioesterase | H2O + Tetradecanoyl-CoA → CoA + H+ + tetradecanoate | peroxisome | 3.1.2.2 | PAS_chr2-1_0545 | -
acyl-CpA oxidase (tetradecanoyl-CoA), peroxisomal | Oxygen + Tetradecanoyl-CoA → H2O2 + trans-Tetradec-2-enoyl-CoA | peroxisome | 1.3.3.6 | PAS_chr1-4_0538 | -
3-hydroxyacyl-CoA dehydratase (3-hydroxytetradecanoyl-CoA), peroxisomal | (S)-3-Hydroxytetradecanoyl-CoA ⇌ H2O + trans-Tetradec-2-enoyl-CoA | peroxisome | 4.2.1.17 | PAS_chr2-1_0776 or PAS_chr4_0338 | -
acetyl-CoA acyltransferase (hexadecanoyl-CoA), peroxisomal | CoA + 3-Oxooctadecanoyl-CoA → Acetyl-CoA + Palmitoyl-CoA | peroxisome | 2.3.1.16 | PAS_chr2-2_0267 or PAS_chr2-1_0776 or PAS_chr1-3_0016 | -
peroxisomal acyl-CoA thioesterase | H2O + Palmitoyl-CoA → CoA + H+ + Hexadecanoate | peroxisome | 3.1.2.2, 3.1.2.22 | PAS_chr2-1_0545 | -
acyl-CoA oxidase (hexadecanoyl-CoA), peroxisomal | Oxygen + Palmitoyl-CoA → H2O2 + trans-Hexadec-2-enoyl-CoA | peroxisome | 1.3.3.6 | PAS_chr1-4_0538 | -
3-hydroxyacyl-CoA dehydratase (3-hydroxyhexadecanoyl-CoA), peroxisomal | (S)-3-Hydroxyhexadecanoyl-CoA ⇌ H2O + trans-Hexadec-2-enoyl-CoA | peroxisome | 4.2.1.17 | PAS_chr2-1_0776 or PAS_chr4_0338 | -
3-hydroxyacyl-CoA dehydrogenase (3-oxohexacosyl-CoA), peroxisomal | NAD+ + (S)-3-Hydroxyhexacosyl-CoA ⇌ H+ + NADH + 3-Oxohexacosyl-CoA | peroxisome | 1.1.1.35 | PAS_chr4_0368 or PAS_chr4_0988 or PAS_chr2-1_0776 | -
acetyl-CoA acyltransferase (tetracosanoyl-CoA), peroxisomal | CoA + 3-Oxohexacosyl-CoA → Acetyl-CoA + Tetracosanoyl-CoA | peroxisome | 2.3.1.16 | PAS_chr2-2_0267 or PAS_chr2-1_0776 or PAS_chr1-3_0016 | -
peroxisomal acyl-CoA thioesterase | H2O + Tetracosanoyl-CoA → CoA + H+ + tetracosanoate | peroxisome | - | PAS_chr2-1_0545 | -
3-hydroxyacyl-CoA dehydrogenase (3-oxodecanoyl-CoA), peroxisomal | H+ + NADH + 3-Oxodecanoyl-CoA ⇌ NAD+ + (S)-3-Hydroxydecanoyl-CoA | peroxisome | 1.1.1.35 | PAS_chr4_0368 or PAS_chr4_0988 or PAS_chr2-1_0776 | -
3-hydroxyacyl-CoA dehydrogenase (3-oxodecanoyl-CoA), peroxisomal | H+ + NADH + 3-Oxododecanoyl-CoA ⇌ NAD+ + (S)-3-Hydroxydodecanoyl-CoA | peroxisome | 1.1.1.35 | PAS_chr4_0368 or PAS_chr4_0988 or PAS_chr2-1_0776 | -
3-Hydroxyacyl-CoA dehydrogenase (3-oxotetradecanoyl-CoA), peroxisomal | H+ + NADH + 3-Oxotetradecanoyl-CoA ⇌ NAD+ + (S)-3-Hydroxytetradecanoyl-CoA | peroxisome | 1.1.1.35 | PAS_chr4_0368 or PAS_chr4_0988 or PAS_chr2-1_0776 | -
3-hydroxyacyl-CoA dehydrogenase (3-oxohexadecanoyl-CoA), peroxisomal | H+ + NADH + 3-Oxohexadecanoyl-CoA ⇌ NAD+ + (S)-3-Hydroxyhexadecanoyl-CoA | peroxisome | 1.1.1.35 | PAS_chr4_0368 or PAS_chr4_0988 or PAS_chr2-1_0776 | -
3-hydroxyacyl-CoA dehydrogenase (3-oxooctadecanoyl-CoA), peroxisomal | H+ + NADH + 3-Oxooctadecanoyl-CoA ⇌ NAD+ + (S)-3-Hydroxyoctadecanoyl-CoA | peroxisome | 1.1.1.35 | PAS_chr4_0368 or PAS_chr4_0988 or PAS_chr2-1_0776 | -

Genes: PAS_chr2-1_0072, PAS_chr1-4_0538, PAS_chr1-4_0663, PAS_chr3_0975, PAS_chr2-2_0267, PAS_chr2-1_0776, PAS_chr2-1_0545, PAS_chr1-3_0016, PAS_chr4_0338, PAS_chr4_0368, PAS_chr4_0988, PAS_chr1-4_0064, PAS_chr3_0069

Subsystem: Fatty Acid Degradation